# Metabolic pathways - Rhizobium sp. ACO-34A (part 1 of 2)
KEGG pathway rhia01100
Organism: Rhizobium sp. ACO-34A (Prokaryotes > Bacteria > Alphaproteobacteria > Rhizobium)
The steps and any description are KEGG's general ones. This genome's genes are matched to them by orthology.
Only part of this genome's gene assignments is listed here.
Class: Pathway map

Fatty acid biosynthesis, elongation (module M00083, complete in this genome)
1) Acetyl-[acyl-carrier protein] + Malonyl-[acyl-carrier protein] <=> Acetoacetyl-[acp]. Acetyl-[acyl-carrier protein] + Malonyl-[acyl-carrier protein] <=> Acetoacetyl-[acp] + CO2 + Acyl-carrier protein (R04355, EC 2.3.1.179). Catalysed by 3-oxoacyl-[acyl-carrier-protein] synthase II: ACO34A_08125, ACO34A_12000.
2) Acetoacetyl-[acp] <=> (3R)-3-Hydroxybutanoyl-[acyl-carrier protein]. (3R)-3-Hydroxybutanoyl-[acyl-carrier protein] + NADP+ <=> Acetoacetyl-[acp] + NADPH + H+ (R04533, EC 1.1.1.100). Catalysed by 3-oxoacyl-[acyl-carrier protein] reductase: ACO34A_02650, ACO34A_07520, ACO34A_23240.
3) (3R)-3-Hydroxybutanoyl-[acyl-carrier protein] <=> But-2-enoyl-[acyl-carrier protein]. Reaction R04428.
4) But-2-enoyl-[acyl-carrier protein] <=> Butyryl-[acp]. Reaction R04429 or R04430.
5) Butyryl-[acp] + Malonyl-[acyl-carrier protein] <=> 3-Oxohexanoyl-[acp]. Butyryl-[acp] + Malonyl-[acyl-carrier protein] <=> 3-Oxohexanoyl-[acp] + CO2 + Acyl-carrier protein (R04952, EC 2.3.1.179). Catalysed by 3-oxoacyl-[acyl-carrier-protein] synthase II: ACO34A_08125, ACO34A_12000.
6) 3-Oxohexanoyl-[acp] <=> (3R)-3-Hydroxyhexanoyl-[acyl-carrier protein]. (3R)-3-Hydroxyhexanoyl-[acyl-carrier protein] + NADP+ <=> 3-Oxohexanoyl-[acp] + NADPH + H+ (R04953, EC 1.1.1.100). Catalysed by 3-oxoacyl-[acyl-carrier protein] reductase: ACO34A_02650, ACO34A_07520, ACO34A_23240.
7) (3R)-3-Hydroxyhexanoyl-[acyl-carrier protein] <=> trans-Hex-2-enoyl-[acp]. Reaction R04954.
8) trans-Hex-2-enoyl-[acp] <=> Hexanoyl-[acp]. Reaction R04955 or R04956.
9) Hexanoyl-[acp] + Malonyl-[acyl-carrier protein] <=> 3-Oxooctanoyl-[acp]. Hexanoyl-[acp] + Malonyl-[acyl-carrier protein] <=> 3-Oxooctanoyl-[acp] + CO2 + Acyl-carrier protein (R04957, EC 2.3.1.179). Catalysed by 3-oxoacyl-[acyl-carrier-protein] synthase II: ACO34A_08125, ACO34A_12000.
10) 3-Oxooctanoyl-[acp] <=> (3R)-3-Hydroxyoctanoyl-[acyl-carrier protein]. (3R)-3-Hydroxyoctanoyl-[acyl-carrier protein] + NADP+ <=> 3-Oxooctanoyl-[acp] + NADPH + H+ (R04536, EC 1.1.1.100). Catalysed by 3-oxoacyl-[acyl-carrier protein] reductase: ACO34A_02650, ACO34A_07520, ACO34A_23240.
11) (3R)-3-Hydroxyoctanoyl-[acyl-carrier protein] <=> trans-Oct-2-enoyl-[acp]. Reaction R04537.
12) trans-Oct-2-enoyl-[acp] <=> Octanoyl-[acp]. Reaction R04958 or R04959.
13) Octanoyl-[acp] + Malonyl-[acyl-carrier protein] <=> 3-Oxodecanoyl-[acp]. Octanoyl-[acp] + Malonyl-[acyl-carrier protein] <=> 3-Oxodecanoyl-[acp] + CO2 + Acyl-carrier protein (R04960, EC 2.3.1.179). Catalysed by 3-oxoacyl-[acyl-carrier-protein] synthase II: ACO34A_08125, ACO34A_12000.
14) 3-Oxodecanoyl-[acp] <=> (3R)-3-Hydroxydecanoyl-[acyl-carrier protein]. (3R)-3-Hydroxydecanoyl-[acyl-carrier protein] + NADP+ <=> 3-Oxodecanoyl-[acp] + NADPH (R04534, EC 1.1.1.100). Catalysed by 3-oxoacyl-[acyl-carrier protein] reductase: ACO34A_02650, ACO34A_07520, ACO34A_23240.
15) (3R)-3-Hydroxydecanoyl-[acyl-carrier protein] <=> trans-Dec-2-enoyl-[acp]. Reaction R04535.
16) trans-Dec-2-enoyl-[acp] <=> Decanoyl-[acp]. Reaction R04961 or R04962.
17) Decanoyl-[acp] + Malonyl-[acyl-carrier protein] <=> 3-Oxododecanoyl-[acp]. Decanoyl-[acp] + Malonyl-[acyl-carrier protein] <=> 3-Oxododecanoyl-[acp] + CO2 + Acyl-carrier protein (R04963, EC 2.3.1.179). Catalysed by 3-oxoacyl-[acyl-carrier-protein] synthase II: ACO34A_08125, ACO34A_12000.
18) 3-Oxododecanoyl-[acp] <=> (3R)-3-Hydroxydodecanoyl-[acyl-carrier protein]. (3R)-3-Hydroxydodecanoyl-[acyl-carrier protein] + NADP+ <=> 3-Oxododecanoyl-[acp] + NADPH + H+ (R04964, EC 1.1.1.100). Catalysed by 3-oxoacyl-[acyl-carrier protein] reductase: ACO34A_02650, ACO34A_07520, ACO34A_23240.
19) (3R)-3-Hydroxydodecanoyl-[acyl-carrier protein] <=> trans-Dodec-2-enoyl-[acp]. Reaction R04965.
20) trans-Dodec-2-enoyl-[acp] <=> Dodecanoyl-[acyl-carrier protein]. Reaction R04724 or R04725.
21) Dodecanoyl-[acyl-carrier protein] + Malonyl-[acyl-carrier protein] <=> 3-Oxotetradecanoyl-[acp]. Dodecanoyl-[acyl-carrier protein] + Malonyl-[acyl-carrier protein] <=> 3-Oxotetradecanoyl-[acp] + CO2 + Acyl-carrier protein (R04726, EC 2.3.1.179). Catalysed by 3-oxoacyl-[acyl-carrier-protein] synthase II: ACO34A_08125, ACO34A_12000.
22) 3-Oxotetradecanoyl-[acp] <=> (3R)-3-Hydroxytetradecanoyl-[acyl-carrier protein]. (3R)-3-Hydroxytetradecanoyl-[acyl-carrier protein] + NADP+ <=> 3-Oxotetradecanoyl-[acp] + NADPH + H+ (R04566, EC 1.1.1.100). Catalysed by 3-oxoacyl-[acyl-carrier protein] reductase: ACO34A_02650, ACO34A_07520, ACO34A_23240.
23) (3R)-3-Hydroxytetradecanoyl-[acyl-carrier protein] <=> trans-Tetradec-2-enoyl-[acp]. Reaction R04568.
24) trans-Tetradec-2-enoyl-[acp] <=> Tetradecanoyl-[acp]. Reaction R04966 or R04967.
25) Tetradecanoyl-[acp] + Malonyl-[acyl-carrier protein] <=> 3-Oxohexadecanoyl-[acp]. Tetradecanoyl-[acp] + Malonyl-[acyl-carrier protein] <=> 3-Oxohexadecanoyl-[acp] + CO2 + Acyl-carrier protein (R04968, EC 2.3.1.179). Catalysed by 3-oxoacyl-[acyl-carrier-protein] synthase II: ACO34A_08125, ACO34A_12000.
26) 3-Oxohexadecanoyl-[acp] <=> (3R)-3-Hydroxypalmitoyl-[acyl-carrier protein]. (3R)-3-Hydroxypalmitoyl-[acyl-carrier protein] + NADP+ <=> 3-Oxohexadecanoyl-[acp] + NADPH + H+ (R04543, EC 1.1.1.100). Catalysed by 3-oxoacyl-[acyl-carrier protein] reductase: ACO34A_02650, ACO34A_07520, ACO34A_23240.
27) (3R)-3-Hydroxypalmitoyl-[acyl-carrier protein] <=> trans-Hexadec-2-enoyl-[acp]. Reaction R04544.
28) trans-Hexadec-2-enoyl-[acp] <=> Hexadecanoyl-[acp]. Reaction R04969 or R04970.

Citrate cycle, first carbon oxidation, oxaloacetate => 2-oxoglutarate (module M00010, complete in this genome)
1) Oxaloacetate + Acetyl-CoA <=> Citrate. Reaction R00351.
2) Citrate <=> Isocitrate. Citrate <=> cis-Aconitate + H2O (R01325, EC 4.2.1.3). Catalysed by aconitate hydratase 2 / 2-methylisocitrate dehydratase: ACO34A_23180. Then: Isocitrate <=> cis-Aconitate + H2O (R01900, EC 4.2.1.3). Catalysed by aconitate hydratase 2 / 2-methylisocitrate dehydratase: ACO34A_23180. Alternatively: Citrate <=> Isocitrate (R01324, EC 4.2.1.3). Catalysed by aconitate hydratase 2 / 2-methylisocitrate dehydratase: ACO34A_23180.
3) Isocitrate <=> 2-Oxoglutarate. Reaction R01899 then R00268 or R00267 or R00709.

Leucine biosynthesis, 2-oxoisovalerate => 2-oxoisocaproate (module M00432, complete in this genome)
1) 3-Methyl-2-oxobutanoic acid + Acetyl-CoA <=> alpha-Isopropylmalate. alpha-Isopropylmalate + CoA <=> Acetyl-CoA + 3-Methyl-2-oxobutanoic acid + H2O (R01213, EC 2.3.3.13). Catalysed by 2-isopropylmalate synthase: ACO34A_14955.
2) alpha-Isopropylmalate => (2R,3S)-3-Isopropylmalate. Reaction R03968 then R04001.
3) (2R,3S)-3-Isopropylmalate <=> 4-Methyl-2-oxopentanoate. (2R,3S)-3-Isopropylmalate + NAD+ <=> (2S)-2-Isopropyl-3-oxosuccinate + NADH + H+ (R04426, EC 1.1.1.85). Catalysed by 3-isopropylmalate dehydrogenase: ACO34A_21900. Then: 4-Methyl-2-oxopentanoate + CO2 <=> (2S)-2-Isopropyl-3-oxosuccinate (R01652). Non-enzymatic.

Glycine cleavage system (module M00621, partly present)
1) Glycine + Lipoylprotein <=> [Protein]-S8-aminomethyldihydrolipoyllysine + CO2. Reaction R03425.
2) [Protein]-S8-aminomethyldihydrolipoyllysine + Tetrahydrofolate <=> Dihydrolipoylprotein + 5,10-Methylenetetrahydrofolate + Ammonia (R04125, EC 2.1.2.10). Catalysed by glycine cleavage system T protein (aminomethyltransferase): gcvT (ACO34A_12205).
3) Dihydrolipoylprotein <=> Lipoylprotein. Dihydrolipoylprotein + NAD+ <=> Lipoylprotein + NADH + H+ (R03815, EC 1.8.1.4). Catalysed by dihydrolipoyl dehydrogenase: ACO34A_10835, ACO34A_21170.
4) From the substrate of step 2: Glycine + Tetrahydrofolate <=> Ammonia + 5,10-Methylenetetrahydrofolate. Glycine + Tetrahydrofolate + NAD+ <=> 5,10-Methylenetetrahydrofolate + Ammonia + CO2 + NADH + H+ (R01221, EC 1.4.1.27). Catalysed by dihydrolipoyl dehydrogenase: ACO34A_10835, ACO34A_21170; glycine cleavage system T protein (aminomethyltransferase): gcvT.

Serine biosynthesis, glycerate-3P => serine (module M00020, partly present)
1) 3-Phospho-D-glycerate <=> 3-Phosphonooxypyruvate. 3-Phospho-D-glycerate + NAD+ <=> 3-Phosphonooxypyruvate + NADH + H+ (R01513, EC 1.1.1.95). Catalysed by D-3-phosphoglycerate dehydrogenase / 2-oxoglutarate reductase: ACO34A_16350.
2) 3-Phosphonooxypyruvate <=> O-Phospho-L-serine. Reaction R04173.
3) O-Phospho-L-serine <=> L-Serine. O-Phospho-L-serine + H2O <=> L-Serine + Orthophosphate (R00582, EC 3.1.3.3). Catalysed by phosphoserine phosphatase: ACO34A_13475; phosphoserine phosphatase: ACO34A_05020.

Glycogen degradation, glycogen => glucose-6P (module M00855, partly present)
1) Starch <=> D-Glucose 1-phosphate. Starch + Orthophosphate <=> Amylose + D-Glucose 1-phosphate (R02111, EC 2.4.1.1). Catalysed by glycogen phosphorylase: ACO34A_16960.
2) D-Glucose 1-phosphate <=> D-Glucose 6-phosphate (R08639, EC 5.4.2.2). Catalysed by phosphoglucomutase: ACO34A_16980.

Further reactions
* 3-Oxohexanoyl-CoA <=> Butanoyl-CoA + Acetyl-CoA. Acetyl-CoA + Butanoyl-CoA <=> CoA + 3-Oxohexanoyl-CoA (R01177, EC 2.3.1.9). Catalysed by acetyl-CoA C-acetyltransferase: ACO34A_29325.
* Acetoacetyl-CoA <=> Acetyl-CoA. 2 Acetyl-CoA <=> CoA + Acetoacetyl-CoA (R00238, EC 2.3.1.9). Catalysed by acetyl-CoA C-acetyltransferase: ACO34A_29325.
* Propanoyl-CoA <=> (S)-Methylmalonyl-CoA. ATP + Propanoyl-CoA + HCO3- <=> ADP + Orthophosphate + (S)-Methylmalonyl-CoA (R01859, EC 6.4.1.3). Catalysed by propionyl-CoA carboxylase beta subunit: ACO34A_17985.
* 2-Oxoglutarate + Acetyl-CoA <=> (R)-2-Hydroxybutane-1,2,4-tricarboxylate. Acetyl-CoA + H2O + 2-Oxoglutarate <=> (R)-2-Hydroxybutane-1,2,4-tricarboxylate + CoA (R00271, EC 2.3.3.14). Catalysed by homocitrate synthase NifV: ACO34A_28890.
* 2-Oxoglutarate <=> L-Glutamate. L-Glutamate + NADP+ + H2O <=> 2-Oxoglutarate + Ammonia + NADPH + H+ (R00248, EC 1.4.1.13). Catalysed by glutamate synthase (NADPH) small chain: gltD (ACO34A_16790).
* CO2 + D-Ribulose 1,5-bisphosphate <=> 3-Phospho-D-glycerate. D-Ribulose 1,5-bisphosphate + CO2 + H2O <=> 2 3-Phospho-D-glycerate (R00024, EC 4.1.1.39). Catalysed by ribulose-bisphosphate carboxylase large chain: rbcL (ACO34A_18255).
* 7,8-Dihydroneopterin 3'-triphosphate <=> 7,8-Dihydroneopterin. 7,8-Dihydroneopterin 3'-triphosphate + 3 H2O <=> 7,8-Dihydroneopterin + 3 Orthophosphate (R04620, EC 3.1.3.1). Catalysed by alkaline phosphatase: ACO34A_00915.
* Cobyrinate <=> Cob(II)yrinate a,c diamide. Cobyrinate + 2 L-Glutamine + 2 ATP + 2 H2O <=> Cob(II)yrinate a,c diamide + 2 L-Glutamate + 2 ADP + 2 Orthophosphate (R05815, EC 6.3.5.11). Catalysed by cobyrinic acid a,c-diamide synthase: ACO34A_12045.
* 5-Phosphoribosylamine <=> 5'-Phosphoribosylglycinamide. ATP + 5-Phosphoribosylamine + Glycine <=> ADP + Orthophosphate + 5'-Phosphoribosylglycinamide (R04144, EC 6.3.4.13). Catalysed by phosphoribosylamine---glycine ligase: ACO34A_05705.
* Pyruvate <=> (S)-2-Acetolactate. (S)-2-Acetolactate + CO2 <=> 2 Pyruvate (R00226, EC 2.2.1.6). Catalysed by acetolactate synthase I/III small subunit: ACO34A_13455.
* 3-Methyl-2-oxobutanoic acid <=> L-Valine. L-Valine + 2-Oxoglutarate <=> 3-Methyl-2-oxobutanoic acid + L-Glutamate (R01214, EC 2.6.1.42). Catalysed by branched-chain amino acid aminotransferase: ACO34A_06065.
* 2-Oxobutanoate <=> (S)-2-Aceto-2-hydroxybutanoate. Pyruvate + 2-Oxobutanoate <=> (S)-2-Aceto-2-hydroxybutanoate + CO2 (R08648, EC 2.2.1.6). Catalysed by acetolactate synthase I/III small subunit: ACO34A_13455.
* (S)-3-Methyl-2-oxopentanoic acid <=> L-Isoleucine. L-Isoleucine + 2-Oxoglutarate <=> (S)-3-Methyl-2-oxopentanoic acid + L-Glutamate (R02199, EC 2.6.1.42). Catalysed by branched-chain amino acid aminotransferase: ACO34A_06065.
* Glutarate <=> Glutaryl-CoA. Glutarate + Succinyl-CoA <=> Glutaryl-CoA + Succinate (R13035, EC 2.8.3.-). Catalysed by glutaryl-CoA transferase: ACO34A_13900.
* Hydrogenobyrinate <=> Hydrogenobyrinate a,c diamide. Hydrogenobyrinate + 2 L-Glutamine + 2 ATP + 2 H2O <=> Hydrogenobyrinate a,c diamide + 2 Orthophosphate + 2 L-Glutamate + 2 ADP (R05224, EC 6.3.5.9). Catalysed by cobyrinic acid a,c-diamide synthase: ACO34A_12045.
* Hydrogenobyrinate a,c diamide <=> Cob(II)yrinate a,c diamide. Hydrogenobyrinate a,c diamide + Cobalt ion + ATP + H2O <=> Cob(II)yrinate a,c diamide + Orthophosphate + ADP + H+ (R05227, EC 6.6.1.2). Catalysed by cobaltochelatase CobT: ACO34A_20780.
* 5-Phospho-alpha-D-ribose 1-diphosphate <=> 1-(5-Phospho-D-ribosyl)-ATP. 1-(5-Phospho-D-ribosyl)-ATP + Diphosphate <=> ATP + 5-Phospho-alpha-D-ribose 1-diphosphate (R01071, EC 2.4.2.17). Catalysed by ATP phosphoribosyltransferase: hisG (ACO34A_05345); ATP phosphoribosyltransferase regulatory subunit: hisZ (ACO34A_05340).
* 5-(5-Phospho-D-ribosylaminoformimino)-1-(5-phosphoribosyl)-imidazole-4-carboxamide <=> N-(5'-Phospho-D-1'-ribulosylformimino)-5-amino-1-(5''-phospho-D-ribosyl)-4-imidazolecarboxamide (R04640, EC 5.3.1.16). Catalysed by phosphoribosylformimino-5-aminoimidazole carboxamide ribotide isomerase: ACO34A_00205.
* Glycine <=> L-Serine. 5,10-Methylenetetrahydrofolate + Glycine + H2O <=> Tetrahydrofolate + L-Serine (R00945, EC 2.1.2.1). Catalysed by glycine hydroxymethyltransferase: glyA (ACO34A_08735), glyA (ACO34A_27905).
* UDP-3-O-(3-hydroxytetradecanoyl)-N-acetylglucosamine <=> UDP-3-O-(3-hydroxytetradecanoyl)-D-glucosamine. UDP-3-O-(3-hydroxytetradecanoyl)-N-acetylglucosamine + H2O <=> UDP-3-O-(3-hydroxytetradecanoyl)-D-glucosamine + Acetate (R04587, EC 3.5.1.108). Catalysed by UDP-3-O-[3-hydroxymyristoyl] N-acetylglucosamine deacetylase: ACO34A_13690.
* D-Ribulose 1,5-bisphosphate <=> 2-Phosphoglycolate + 3-Phospho-D-glycerate. D-Ribulose 1,5-bisphosphate + Oxygen <=> 3-Phospho-D-glycerate + 2-Phosphoglycolate (R03140, EC 4.1.1.39). Catalysed by ribulose-bisphosphate carboxylase large chain: rbcL.
* 2-Phosphoglycolate <=> Glycolate. 2-Phosphoglycolate + H2O <=> Glycolate + Orthophosphate (R01334, EC 3.1.3.18). Catalysed by phosphoglycolate phosphatase: ACO34A_05465, ACO34A_12165.
* Malonyl-[acp] methyl ester <=> 3-Ketoglutaryl-[acp] methyl ester. Malonyl-[acp] methyl ester + Malonyl-[acyl-carrier protein] <=> 3-Ketoglutaryl-[acp] methyl ester + CO2 + Acyl-carrier protein (R10115, EC 2.3.1.179). Catalysed by 3-oxoacyl-[acyl-carrier-protein] synthase II: ACO34A_08125, ACO34A_12000.
* 3-Ketoglutaryl-[acp] methyl ester <=> 3-Hydroxyglutaryl-[acp] methyl ester. 3-Ketoglutaryl-[acp] methyl ester + NADPH + H+ <=> 3-Hydroxyglutaryl-[acp] methyl ester + NADP+ (R10116, EC 1.1.1.100). Catalysed by 3-oxoacyl-[acyl-carrier protein] reductase: ACO34A_02650, ACO34A_07520, ACO34A_23240.
* Glutaryl-[acp] methyl ester <=> 3-Ketopimeloyl-[acp] methyl ester. Glutaryl-[acp] methyl ester + Malonyl-[acyl-carrier protein] <=> 3-Ketopimeloyl-[acp] methyl ester + CO2 + Acyl-carrier protein (R10119, EC 2.3.1.179). Catalysed by 3-oxoacyl-[acyl-carrier-protein] synthase II: ACO34A_08125, ACO34A_12000.
* 3-Ketopimeloyl-[acp] methyl ester <=> 3-Hydroxypimeloyl-[acp] methyl ester. 3-Ketopimeloyl-[acp] methyl ester + NADPH + H+ <=> 3-Hydroxypimeloyl-[acp] methyl ester + NADP+ (R10120, EC 1.1.1.100). Catalysed by 3-oxoacyl-[acyl-carrier protein] reductase: ACO34A_02650, ACO34A_07520, ACO34A_23240.
* 2-Polyprenyl-6-hydroxyphenol <=> 2-Polyprenyl-6-methoxyphenol. 2-Polyprenyl-6-hydroxyphenol + S-Adenosyl-L-methionine <=> 2-Polyprenyl-6-methoxyphenol + S-Adenosyl-L-homocysteine (R08769, EC 2.1.1.222). Catalysed by 2-polyprenyl-6-hydroxyphenyl methylase / 3-demethylubiquinone-9 3-methyltransferase: ACO34A_20480.
* 3-Demethylubiquinol <=> Ubiquinol. S-Adenosyl-L-methionine + 3-Demethylubiquinol <=> S-Adenosyl-L-homocysteine + Ubiquinol (R12657, EC 2.1.1.64). Catalysed by 2-polyprenyl-6-hydroxyphenyl methylase / 3-demethylubiquinone-9 3-methyltransferase: ACO34A_20480.
* L-Aspartate 4-semialdehyde <=> (2S,4S)-4-Hydroxy-2,3,4,5-tetrahydrodipicolinate. L-Aspartate 4-semialdehyde + Pyruvate <=> (2S,4S)-4-Hydroxy-2,3,4,5-tetrahydrodipicolinate + H2O (R10147, EC 4.3.3.7). Catalysed by 4-hydroxy-tetrahydrodipicolinate synthase: ACO34A_24390.
* N-Succinyl-2-L-amino-6-oxoheptanedioate <=> N-Succinyl-LL-2,6-diaminoheptanedioate. N-Succinyl-LL-2,6-diaminoheptanedioate + 2-Oxoglutarate <=> N-Succinyl-2-L-amino-6-oxoheptanedioate + L-Glutamate (R04475, EC 2.6.1.17). Catalysed by acetylornithine/N-succinyldiaminopimelate aminotransferase: ACO34A_03420.
* Adenosyl cobinamide <=> Adenosyl cobinamide phosphate. Adenosyl cobinamide + ATP <=> Adenosyl cobinamide phosphate + ADP (R05221, EC 2.7.1.156). Catalysed by adenosylcobinamide kinase / adenosylcobinamide-phosphate guanylyltransferase: ACO34A_12150.
* Adenosyl cobinamide <=> Adenosyl cobinamide phosphate. Adenosyl cobinamide + GTP <=> Adenosyl cobinamide phosphate + GDP (R06558, EC 2.7.1.156). Catalysed by adenosylcobinamide kinase / adenosylcobinamide-phosphate guanylyltransferase: ACO34A_12150.
* Adenosyl cobinamide phosphate <=> Adenosine-GDP-cobinamide. Adenosyl cobinamide phosphate + GTP <=> Adenosine-GDP-cobinamide + Diphosphate (R05222, EC 2.7.7.62). Catalysed by adenosylcobinamide kinase / adenosylcobinamide-phosphate guanylyltransferase: ACO34A_12150.
* Deamino-NAD+ <=> NAD+. ATP + Deamino-NAD+ + Ammonia <=> AMP + Diphosphate + NAD+ (R00189, EC 6.3.1.5). Catalysed by NAD+ synthase: ACO34A_28060.
* (Z)-But-2-ene-1,2,3-tricarboxylate <=> (2S,3R)-3-Hydroxybutane-1,2,3-tricarboxylate. (2S,3R)-3-Hydroxybutane-1,2,3-tricarboxylate <=> (Z)-But-2-ene-1,2,3-tricarboxylate + H2O (R04425, EC 4.2.1.99). Catalysed by aconitate hydratase 2 / 2-methylisocitrate dehydratase: ACO34A_23180.
* L-Leucine <=> 4-Methyl-2-oxopentanoate. L-Leucine + 2-Oxoglutarate <=> 4-Methyl-2-oxopentanoate + L-Glutamate (R01090, EC 2.6.1.42). Catalysed by branched-chain amino acid aminotransferase: ACO34A_06065.
* 4-Methyl-2-oxopentanoate + Thiamin diphosphate <=> 3-Methyl-1-hydroxybutyl-ThPP + CO2 (R07601, EC 1.2.4.4). Catalysed by 2-oxoisovalerate dehydrogenase E1 component: ACO34A_26430.
* 3-Methyl-1-hydroxybutyl-ThPP + Enzyme N6-(lipoyl)lysine <=> [Dihydrolipoyllysine-residue (2-methylpropanoyl)transferase] S-(3-methylbutanoyl)dihydrolipoyllysine + Thiamin diphosphate (R07602, EC 1.2.4.4). Catalysed by 2-oxoisovalerate dehydrogenase E1 component: ACO34A_26430.
* Enzyme N6-(dihydrolipoyl)lysine <=> Enzyme N6-(lipoyl)lysine. Enzyme N6-(dihydrolipoyl)lysine + NAD+ <=> Enzyme N6-(lipoyl)lysine + NADH + H+ (R07618, EC 1.8.1.4). Catalysed by dihydrolipoyl dehydrogenase: ACO34A_10835, ACO34A_21170.
* (S)-3-Hydroxy-3-methylglutaryl-CoA <=> Acetoacetate. (S)-3-Hydroxy-3-methylglutaryl-CoA <=> Acetyl-CoA + Acetoacetate (R01360, EC 4.1.3.4). Catalysed by hydroxymethylglutaryl-CoA lyase: ACO34A_19080.
* Oxaloacetate <=> Phosphoenolpyruvate. ATP + Oxaloacetate <=> ADP + Phosphoenolpyruvate + CO2 (R00341, EC 4.1.1.49). Catalysed by phosphoenolpyruvate carboxykinase (ATP): ACO34A_00170.
* 2-C-Methyl-D-erythritol 4-phosphate <=> 4-(Cytidine 5'-diphospho)-2-C-methyl-D-erythritol. 2-C-Methyl-D-erythritol 4-phosphate + CTP <=> 4-(Cytidine 5'-diphospho)-2-C-methyl-D-erythritol + Diphosphate (R05633, EC 2.7.7.60). Catalysed by 2-C-methyl-D-erythritol 4-phosphate cytidylyltransferase / 2-C-methyl-D-erythritol 2,4-cyclodiphosphate synthase: ispDF (ACO34A_10870).
* 2-Phospho-4-(cytidine 5'-diphospho)-2-C-methyl-D-erythritol <=> 2-C-Methyl-D-erythritol 2,4-cyclodiphosphate. 2-Phospho-4-(cytidine 5'-diphospho)-2-C-methyl-D-erythritol <=> 2-C-Methyl-D-erythritol 2,4-cyclodiphosphate + CMP (R05637, EC 4.6.1.12). Catalysed by 2-C-methyl-D-erythritol 4-phosphate cytidylyltransferase / 2-C-methyl-D-erythritol 2,4-cyclodiphosphate synthase: ispDF.
* Oxaloacetate <=> L-Aspartate. L-Aspartate + 2-Oxoglutarate <=> Oxaloacetate + L-Glutamate (R00355, EC 2.6.1.1). Catalysed by aspartate aminotransferase: ACO34A_00610.
* N-Acetyl-L-glutamate 5-semialdehyde <=> N-Acetylornithine. N-Acetylornithine + 2-Oxoglutarate <=> N-Acetyl-L-glutamate 5-semialdehyde + L-Glutamate (R02283, EC 2.6.1.11). Catalysed by acetylornithine/N-succinyldiaminopimelate aminotransferase: ACO34A_03420.
* N-Acetyl-L-citrulline <=> L-Citrulline. N-Acetyl-L-citrulline + H2O <=> Acetate + L-Citrulline (R09107, EC 3.5.1.16). Catalysed by acetylornithine deacetylase: ACO34A_23510, ACO34A_26575.
* Anthraniloyl-CoA <=> 2-Methylquinolin-4-ol. Anthraniloyl-CoA + 2 Malonyl-CoA <=> 2-Methylquinolin-4-ol + 3 CO2 + 3 CoA (R12049, EC 2.3.1.-). Catalysed by acyl carrier protein: ACO34A_08120.
* Nitrite <=> Nitric oxide. Nitric oxide + H2O + Ferricytochrome c <=> Nitrite + Ferrocytochrome c + H+ (R00783, EC 1.7.2.1). Catalysed by nitrite reductase (NO-forming): ACO34A_20000.
* Nitrite <=> Nitric oxide. Nitric oxide + H2O + Oxidized azurin <=> Nitrite + Reduced azurin + H+ (R00785, EC 1.7.2.1). Catalysed by nitrite reductase (NO-forming): ACO34A_20000.
* Phosphoenolpyruvate + D-Erythrose 4-phosphate <=> 2-Dehydro-3-deoxy-D-arabino-heptonate 7-phosphate. Phosphoenolpyruvate + D-Erythrose 4-phosphate + H2O <=> 2-Dehydro-3-deoxy-D-arabino-heptonate 7-phosphate + Orthophosphate (R01826, EC 2.5.1.54). Catalysed by 3-deoxy-7-phosphoheptulonate synthase: ACO34A_12785.
* Acetate <=> Acetyl phosphate. ATP + Acetate <=> ADP + Acetyl phosphate (R00315, EC 2.7.2.1). Catalysed by acetate kinase: ACO34A_17580.
* L-Gulonate <=> L-Gulono-1,4-lactone. L-Gulono-1,4-lactone + H2O <=> L-Gulonate (R02933, EC 3.1.1.17). Catalysed by gluconolactonase: ACO34A_22655.
* 2-Dehydro-3-deoxy-6-phospho-D-gluconate <=> D-Glyceraldehyde 3-phosphate + Pyruvate (R05605, EC 4.1.2.14). Catalysed by 2-dehydro-3-deoxyphosphogluconate aldolase / (4S)-4-hydroxy-2-oxoglutarate aldolase: ACO34A_17165.
* Thiamin monophosphate <=> Thiamine. Thiamin monophosphate + H2O <=> Thiamine + Orthophosphate (R02135, EC 3.1.3.1). Catalysed by alkaline phosphatase: ACO34A_00915.
* 3-Ureidopropionate <=> beta-Alanine. 3-Ureidopropionate + H2O <=> beta-Alanine + CO2 + Ammonia (R00905, EC 3.5.1.6). Catalysed by beta-ureidopropionase / N-carbamoyl-L-amino-acid hydrolase: ACO34A_15750, ACO34A_27580.
* (R)-3-Ureidoisobutyrate <=> (R)-3-Amino-2-methylpropanoate. (R)-3-Ureidoisobutyrate + H2O <=> (R)-3-Amino-2-methylpropanoate + CO2 + Ammonia (R04666, EC 3.5.1.6). Catalysed by beta-ureidopropionase / N-carbamoyl-L-amino-acid hydrolase: ACO34A_15750, ACO34A_27580.
* L-Glutamine <=> Carbamoyl phosphate. 2 ATP + L-Glutamine + HCO3- + H2O <=> 2 ADP + Orthophosphate + L-Glutamate + Carbamoyl phosphate (R00575, EC 6.3.5.5). Catalysed by carbamoyl-phosphate synthase large subunit: ACO34A_14515.
* N-Carbamoyl-L-aspartate <=> (S)-Dihydroorotate. (S)-Dihydroorotate + H2O <=> N-Carbamoyl-L-aspartate (R01993, EC 3.5.2.3). Catalysed by dihydroorotase: ACO34A_03320.
* (S)-Malate <=> Glyoxylate. (S)-Malate + CoA <=> Acetyl-CoA + H2O + Glyoxylate (R00472, EC 2.3.3.9). Catalysed by malate synthase: ACO34A_00245.
* D-Glucose 1-phosphate <=> ADP-glucose. ATP + D-Glucose 1-phosphate <=> Diphosphate + ADP-glucose (R00948, EC 2.7.7.27). Catalysed by glucose-1-phosphate adenylyltransferase: ACO34A_16970.
* N-Acetyl-D-mannosamine <=> N-Acetyl-D-mannosamine 6-phosphate. ATP + N-Acetyl-D-mannosamine <=> ADP + N-Acetyl-D-mannosamine 6-phosphate (R02705, EC 2.7.1.60). Catalysed by N-acetylmannosamine-6-phosphate 2-epimerase / N-acetylmannosamine kinase: ACO34A_26405.
* Ammonia <=> L-Glutamine. ATP + L-Glutamate + Ammonia <=> ADP + Orthophosphate + L-Glutamine (R00253, EC 6.3.1.2). Catalysed by glutamine synthetase: ACO34A_04855.
* Carbamoyl phosphate <=> L-Citrulline. Carbamoyl phosphate + L-Ornithine <=> Orthophosphate + L-Citrulline (R01398, EC 2.1.3.3). Catalysed by ornithine carbamoyltransferase: ACO34A_26535.
* N-Acetylornithine <=> L-Ornithine. N-Acetylornithine + H2O <=> Acetate + L-Ornithine (R00669, EC 3.5.1.16). Catalysed by acetylornithine deacetylase: ACO34A_23510, ACO34A_26575.
* L-Arginine <=> L-Ornithine + Urea. L-Arginine + H2O <=> L-Ornithine + Urea (R00551, EC 3.5.3.1). Catalysed by arginase: ACO34A_21025.
* L-Tyrosine <=> 3-(4-Hydroxyphenyl)pyruvate. L-Tyrosine + 2-Oxoglutarate <=> 3-(4-Hydroxyphenyl)pyruvate + L-Glutamate (R00734, EC 2.6.1.1). Catalysed by aspartate aminotransferase: ACO34A_00610.
* Trimethylamine <=> 2-(Methylthio)ethanesulfonate. Trimethylamine + Coenzyme M <=> 2-(Methylthio)ethanesulfonate + Dimethylamine (R09124, EC 2.1.1.250). Catalysed by trimethylamine---corrinoid protein Co-methyltransferase: ACO34A_11605.
* Uracil <=> (Z)-3-Ureidoacrylate peracid. Uracil + Reduced FMN + Oxygen <=> (Z)-3-Ureidoacrylate peracid + FMN (R09936, EC 1.14.99.46). Catalysed by pyrimidine oxygenase: ACO34A_26080.
* S-Adenosyl-L-methionine <=> S-Adenosyl-L-homocysteine. S-Adenosyl-L-methionine + DNA cytosine <=> S-Adenosyl-L-homocysteine + 5-Methylcytosine in DNA (R04858, EC 2.1.1.37). Catalysed by DNA (cytosine-5)-methyltransferase 1: ACO34A_03615.
* IMP <=> Xanthosine 5'-phosphate. IMP + NAD+ + H2O <=> Xanthosine 5'-phosphate + NADH + H+ (R01130, EC 1.1.1.205). Catalysed by IMP dehydrogenase: ACO34A_05130.
* UTP <=> CTP. ATP + UTP + Ammonia <=> ADP + Orthophosphate + CTP (R00571, EC 6.3.4.2). Catalysed by CTP synthase: ACO34A_10735.
* UTP <=> CTP. ATP + UTP + L-Glutamine + H2O <=> ADP + Orthophosphate + CTP + L-Glutamate (R00573, EC 6.3.4.2). Catalysed by CTP synthase: ACO34A_10735.
* Agmatine <=> Putrescine. Agmatine + H2O <=> Putrescine + Urea (R01157, EC 3.5.3.11). Catalysed by agmatinase: ACO34A_08900.
